Nucleotide salvage pathway in Streptococcus agalactiae CCUG 38383
Subsystem of AGORA2 Streptococcus agalactiae CCUG 38383, a genome-scale metabolic model of Streptococcus agalactiae CCUG 38383, version 2.01. It holds 4 reactions and 4 genes.

reaction | equation | compartment | EC | gene rule | PMID
Adenine Phosphoribosyltransferase | Adenine + 5-Phospho-alpha-D-ribose 1-diphosphate => AMP + Diphosphate | cytosol | 2.4.2.7, 2.4.2.8 | SAG0066_09750 | -
Guanine Phosphoribosyltransferase | Guanine + 5-Phospho-alpha-D-ribose 1-diphosphate => GMP + Diphosphate | cytosol | 2.4.2.22, 2.4.2.7, 2.4.2.8 | SAG0066_08625 | -
Hypoxanthine Phosphoribosyltransferase (Hypoxanthine) | Hypoxanthine + 5-Phospho-alpha-D-ribose 1-diphosphate => IMP + Diphosphate | cytosol | 2.4.2.8 | SAG0066_08625 | -
uracil phosphoribosyltransferase | 5-Phospho-alpha-D-ribose 1-diphosphate + uracil => Diphosphate + UMP | cytosol | 2.4.2.9 | SAG0066_07505 and (SAG0066_05845 or SAG0066_07505) | -